213.62 (emmamglass/PATHGENN): Drug metabolism - other enzymes
Organism: Helicobacter cinaedi
4 reactions and 6 genes.
The model file names no subsystems; reactions are grouped by the subsystem or pathway that their identifiers have in BiGG, VMH, KEGG or MetaCyc, so a group may be only a fragment of its pathway.
Gene identifiers with a prefix, such as dau:Daud_2046, appear to be sequence matches in KEGG and can belong to other species.

- 5'-Deoxy-5-fluorocytidine + H2O + H+ ⇌ Doxifluridine + NH3 in the cytosol. 5'-deoxy-5-fluorocytidine aminohydrolase (EC 3.5.4.5), encoded by dau:Daud_2046.
- 6-Thioinosine 5'-monophosphate + H2O + NAD ⇌ 6-Thioxanthine 5'-monophosphate + NADH + H+ in the cytosol. 6-thioinosine 5'-monophosphate:NAD+ oxidoreductase (EC 1.1.1.205), encoded by hcp:HCN_0165 or cau:Caur_0616.
- H2O + ATP + L-Glutamine + 6-Thioxanthine 5'-monophosphate ⇌ 6-Thioguanosine monophosphate + PPi + AMP + L-Glutamate + 3 H+ in the cytosol. 6-Thioxanthine 5'-Monophosphate:L-Glutamine Amido-Ligase (Amp-Forming) (EC 6.3.5.2), encoded by pel:SAR11G3_00916 or hcb:HCBAA847_0923.
- 2-Fluoro-3-ureidopropionic acid + H2O + 2 H+ → alpha-Fluoro-beta-alanine + CO2 + NH3 in the cytosol. alpha-fluoro-beta-ureidopropionic acid amidohydrolase (EC 3.5.1.6), encoded by hhe:HH_1352.

Genes: dau:Daud_2046, hcp:HCN_0165, cau:Caur_0616, hhe:HH_1352, pel:SAR11G3_00916, hcb:HCBAA847_0923